One subsystem of Roseibacterium-elongatum (paromita98/RECONSTRUCTION-OF-GENOME-SCALE-METABOLIC-MODEL), a genome-scale metabolic model of Roseicyclus elongatus: 24 reactions and 10 genes.

1. 2,5-dioxopentanoate:NADP+ 5-oxidoreductase, EC 1.2.1.3, 1.1.1.70
   H2O + NADP + 2,5-Dioxopentanoate ⇌ 2 H+ + 2-Oxoglutarate + NADPH  (cytosol)
   Genes: NZ_CP004372_1_1262271_1260901 or NZ_CP004372_1_2198519_2197092 or NZ_CP004372_1_3537424_3536006 or NZ_CP004372_1_561584_560139 or NZ_CP004372_1_776110_774680

2. Acetaldehyde:NAD+ oxidoreductase, EC 1.2.1.3, 1.1.1.70
   H2O + NAD + Acetaldehyde → 2 H+ + NADH + Acetate  (cytosol)
   Genes: NZ_CP004372_1_1262271_1260901 or NZ_CP004372_1_1632638_1631514 or NZ_CP004372_1_2198519_2197092 or NZ_CP004372_1_3537424_3536006 or NZ_CP004372_1_561584_560139 or NZ_CP004372_1_776110_774680

3. 3-aminopropanal:NAD+ oxidoreductase, EC 1.2.1.3, 1.1.1.70
   2 H+ + NADH + beta-Alanine ⇌ H2O + NAD + 3-Aminopropanal  (cytosol)
   Genes: NZ_CP004372_1_1262271_1260901 or NZ_CP004372_1_1632638_1631514 or NZ_CP004372_1_2198519_2197092 or NZ_CP004372_1_3537424_3536006 or NZ_CP004372_1_561584_560139 or NZ_CP004372_1_776110_774680

4. D-Glyceraldehyde:NAD+ oxidoreductase, EC 1.2.1.3, 1.1.1.70
   H2O + NAD + D-Glyceraldehyde → 2 H+ + NADH + Glycerate  (cytosol)
   Genes: NZ_CP004372_1_1262271_1260901 or NZ_CP004372_1_2198519_2197092 or NZ_CP004372_1_3537424_3536006 or NZ_CP004372_1_561584_560139 or NZ_CP004372_1_776110_774680

5. 4-Aminobutyraldehyde:NAD+ oxidoreductase, EC 1.2.1.3, 1.1.1.70
   H2O + NADP + 4-Aminobutanal → 2 H+ + NADPH + GABA  (cytosol)
   Genes: NZ_CP004372_1_1262271_1260901 or NZ_CP004372_1_2198519_2197092 or NZ_CP004372_1_3537424_3536006 or NZ_CP004372_1_561584_560139 or NZ_CP004372_1_776110_774680

6. Tryptamine:oxygen oxidoreductase(deaminating)(flavin-containing), EC 1.4.3.22
   H2O + O2 + Tryptamine → H2O2 + NH3 + Indoleacetaldehyde  (cytosol)

7. Indole-3-acetaldehyde:NAD+ oxidoreductase, EC 1.2.1.3, 1.1.1.70
   H2O + NAD + Indoleacetaldehyde ⇌ 2 H+ + NADH + Indoleacetate  (cytosol)
   Genes: NZ_CP004372_1_1262271_1260901 or NZ_CP004372_1_2198519_2197092 or NZ_CP004372_1_3537424_3536006 or NZ_CP004372_1_561584_560139 or NZ_CP004372_1_776110_774680

8. 4-aminobutanal:NAD+ 1-oxidoreductase, EC 1.2.1.3, 1.1.1.70
   H2O + NAD + 4-Aminobutanal → 2 H+ + NADH + GABA  (cytosol)
   Genes: NZ_CP004372_1_1262271_1260901 or NZ_CP004372_1_2198519_2197092 or NZ_CP004372_1_3537424_3536006 or NZ_CP004372_1_561584_560139 or NZ_CP004372_1_776110_774680

9. 2-Propyn-1-al:NAD+ oxidoreductase, EC 1.2.1.3, 1.1.1.70
   H2O + NAD + 2-Propyn-1-al ⇌ 2 H+ + NADH + Propynoate  (cytosol)
   Genes: NZ_CP004372_1_1262271_1260901 or NZ_CP004372_1_2198519_2197092 or NZ_CP004372_1_3537424_3536006 or NZ_CP004372_1_561584_560139 or NZ_CP004372_1_776110_774680

10. D-Glucuronolactone:NAD+ oxidoreductase, EC 1.2.1.3, 1.1.1.70
   2 H2O + NAD + Glucurone → 3 H+ + NADH + D-Glucarate  (cytosol)
   Genes: NZ_CP004372_1_1262271_1260901 or NZ_CP004372_1_2198519_2197092 or NZ_CP004372_1_3537424_3536006 or NZ_CP004372_1_561584_560139 or NZ_CP004372_1_776110_774680

11. 4-Trimethylammoniobutanal:NAD+ 1-oxidoreductase, EC 1.2.1.47
   H2O + NAD + 4-Trimethylammoniobutanal ⇌ 2 H+ + NADH + gamma-butyrobetaine  (cytosol)
   Genes: NZ_CP004372_1_1262271_1260901 or NZ_CP004372_1_1632611_1631493 or NZ_CP004372_1_2198498_2197077 or NZ_CP004372_1_3537403_3535997 or NZ_CP004372_1_561584_560139 or NZ_CP004372_1_776110_774680

12. 3,4-Dihydroxyphenylacetaldehyde:NAD+ oxidoreductase, EC 1.2.1.3, 1.1.1.70
   H2O + NAD + Protocatechuatealdehyde ⇌ 2 H+ + NADH + Homoprotocatechuate  (cytosol)
   Genes: NZ_CP004372_1_1262271_1260901 or NZ_CP004372_1_1632638_1631514 or NZ_CP004372_1_2198519_2197092 or NZ_CP004372_1_3537424_3536006 or NZ_CP004372_1_561590_560148 or NZ_CP004372_1_776110_774680

13. (S)-Methylmalonate semialdehyde:NAD+ oxidoreductase, EC 1.2.1.3, 1.1.1.70
   H2O + NAD + 3-Oxo-2-methylpropanoate ⇌ 2 H+ + NADH + Methylmalonate  (cytosol)
   Genes: NZ_CP004372_1_1262271_1260901 or NZ_CP004372_1_2198519_2197092 or NZ_CP004372_1_3537424_3536006 or NZ_CP004372_1_561584_560139 or NZ_CP004372_1_776110_774680

14. Imidazole acetaldehyde:NAD+ oxidoreductase, EC 1.2.1.3, 1.1.1.70
   H2O + NAD + Imidazole acetaldehyde ⇌ 2 H+ + NADH + 4-Imidazoleacetate  (cytosol)
   Genes: NZ_CP004372_1_1262271_1260901 or NZ_CP004372_1_2198519_2197092 or NZ_CP004372_1_3537424_3536006 or NZ_CP004372_1_561584_560139 or NZ_CP004372_1_776110_774680

15. 3alpha,7alpha-Dihydroxy-5beta-cholestan-26-al:NAD+ oxidoreductase, EC 1.2.1.3, 1.1.1.70
   H2O + NAD + 3alpha,7alpha-Dihydroxy-5beta-cholestan-26-al ⇌ 2 H+ + NADH + 3alpha,7alpha-Dihydroxy-5beta-cholestanate  (cytosol)
   Genes: NZ_CP004372_1_1262271_1260901 or NZ_CP004372_1_2198519_2197092 or NZ_CP004372_1_3537424_3536006 or NZ_CP004372_1_561584_560139 or NZ_CP004372_1_776110_774680

16. 3,4-Dihydroxymandelaldehyde:NAD+ oxidoreductase, EC 1.2.1.3, 1.1.1.70
   H2O + NAD + 3,4-Dihydroxymandelaldehyde ⇌ 2 H+ + NADH + Dihydroxymandelic acid  (cytosol)
   Genes: NZ_CP004372_1_1262271_1260901 or NZ_CP004372_1_1632638_1631514 or NZ_CP004372_1_2198519_2197092 or NZ_CP004372_1_3537424_3536006 or NZ_CP004372_1_561584_560139 or NZ_CP004372_1_776110_774680

17. 3-Methoxy-4-hydroxyphenylglycolaldehyde:NAD+ oxidoreductase, EC 1.2.1.3, 1.1.1.70
   H2O + NAD + 3-Methoxy-4-hydroxyphenylglycolaldehyde ⇌ 2 H+ + NADH + Vanillylmandelic acid  (cytosol)
   Genes: NZ_CP004372_1_1262271_1260901 or NZ_CP004372_1_1632638_1631514 or NZ_CP004372_1_2198519_2197092 or NZ_CP004372_1_3537424_3536006 or NZ_CP004372_1_561584_560139 or NZ_CP004372_1_776110_774680

18. 5-Hydroxyindoleacetaldehyde:NAD+ oxidoreductase, EC 1.2.1.3, 1.1.1.70
   H2O + NAD + 5-Hydroxyindoleacetaldehyde ⇌ 2 H+ + NADH + 5-Hydroxyindoleacetate  (cytosol)
   Genes: NZ_CP004372_1_1262271_1260901 or NZ_CP004372_1_2198519_2197092 or NZ_CP004372_1_3537424_3536006 or NZ_CP004372_1_561584_560139 or NZ_CP004372_1_776110_774680

19. N4-Acetylaminobutanal:NAD+ oxidoreductase, EC 1.2.1.3, 1.1.1.70
   H2O + NAD + N4-Acetylaminobutanal ⇌ 2 H+ + NADH + 4-Acetamidobutanoate  (cytosol)
   Genes: NZ_CP004372_1_1262271_1260901 or NZ_CP004372_1_2198519_2197092 or NZ_CP004372_1_3537424_3536006 or NZ_CP004372_1_561584_560139 or NZ_CP004372_1_776110_774680

20. Chloroacetaldehyde:NAD+ oxidoreductase, EC 1.2.1.3, 1.1.1.70
   H2O + NAD + 2-Chloroethanal ⇌ 2 H+ + NADH + Chloroacetic acid  (cytosol)
   Genes: NZ_CP004372_1_1262271_1260901 or NZ_CP004372_1_2198519_2197092 or NZ_CP004372_1_3537424_3536006 or NZ_CP004372_1_561584_560139 or NZ_CP004372_1_776110_774680

21. Aldehyde:NAD+ oxidoreductase, EC 1.2.1.3, 1.1.1.70
   H2O + NAD + Perillaldehyde ⇌ 2 H+ + NADH + Perillic acid  (cytosol)
   Genes: NZ_CP004372_1_1262271_1260901 or NZ_CP004372_1_2198519_2197092 or NZ_CP004372_1_3537424_3536006 or NZ_CP004372_1_561584_560139 or NZ_CP004372_1_776110_774680

22. 1-octanal dehydrogenase (NAD+), EC 1.2.1.3, 1.1.1.70
   H2O + NAD + octanal ⇌ 2 H+ + NADH + octanoate  (cytosol)
   Genes: NZ_CP004372_1_1262271_1260901 or NZ_CP004372_1_2198519_2197092 or NZ_CP004372_1_3537424_3536006 or NZ_CP004372_1_561584_560139 or NZ_CP004372_1_776110_774680

23. fatty aldehyde dehydrogenase, EC 1.2.1.3, 1.1.1.70
   H2O + NAD + 1-Octanal ⇌ 2 H+ + NADH + octanoate  (cytosol)
   Genes: NZ_CP004372_1_1262271_1260901 or NZ_CP004372_1_2198519_2197092 or NZ_CP004372_1_3537424_3536006 or NZ_CP004372_1_561584_560139 or NZ_CP004372_1_776110_774680

24. 3-Butyn-1-al:NAD+ oxidoreductase, EC 1.2.1.3, 1.1.1.70
   H2O + NAD + 3-Butyn-1-al ⇌ 2 H+ + NADH + 3-Butynoate  (cytosol)
   Genes: NZ_CP004372_1_1262271_1260901 or NZ_CP004372_1_2198519_2197092 or NZ_CP004372_1_3537424_3536006 or NZ_CP004372_1_561584_560139 or NZ_CP004372_1_776110_774680

Genes: NZ_CP004372_1_1262271_1260901, NZ_CP004372_1_2198519_2197092, NZ_CP004372_1_3537424_3536006, NZ_CP004372_1_561584_560139, NZ_CP004372_1_776110_774680, NZ_CP004372_1_1632638_1631514, NZ_CP004372_1_1632611_1631493, NZ_CP004372_1_2198498_2197077, NZ_CP004372_1_3537403_3535997, NZ_CP004372_1_561590_560148

Subsystem: L-tryptophan degradation X (mammalian, via tryptamine)